RNA polymerase - Curtobacterium sp. YC1
KEGG pathway cuy03020
Organism: Curtobacterium sp. YC1 (Prokaryotes > Bacteria > Actinomycetota > Curtobacterium)
The steps and any description are KEGG's general ones. This genome's genes are matched to them by orthology.
Only part of this genome's gene assignments is listed here.
Class: Genetic Information Processing > Transcription

Genes
  rpoB (I8920_14735): DNA-directed RNA polymerase subunit beta [K03043; EC 2.7.7.6]
  rpoC (I8920_14730): DNA-directed RNA polymerase subunit beta' [K03046; EC 2.7.7.6]
